Bacillus subtilis (jmcamza/biotech-strains-gems): Central Metabolism
Organism: Bacillus subtilis
3 reactions and 5 genes.
The model file names no subsystems; reactions are grouped by the subsystem or pathway that their identifiers have in BiGG, VMH, KEGG or MetaCyc, so a group may be only a fragment of its pathway.

- Butanoyl-CoA <-> Isobutyryl-CoA in the cytosol. Isobutyryl-CoA mutase (EC 5.4.99.13), no gene assigned.
- Myo-Inositol + NAD+ -> H+ + NADH + 2-Inosose in the cytosol. Inositol 2-dehydrogenase (EC 1.1.1.18), encoded by WP_013353345.1 or WP_013354156.1.
- Acetoacetate + Succinyl-CoA -> Acetoacetyl-CoA + Succinate in the cytosol. 3-oxoacid CoA-transferase (Succinyl-CoA: acetoacetate) (EC 2.8.3.5), encoded by WP_013352572.1 or (WP_013352455.1 and WP_014471877.1).

Genes: WP_013353345.1, WP_013354156.1, WP_013352572.1, WP_013352455.1, WP_014471877.1